GEM_coregene_L_vaginalis_in_MRS (Wannesvb/2025_GEMS_syncom_vagina): Exchange and demand reactions
Organism: Limosilactobacillus vaginalis
14 reactions.

Boundary reactions, extracellular space, both ways: 2-Oxobutanoate; Trans 4 Hydroxy L proline; 5-Dehydro-D-gluconate; Arbutin 6-phosphate; Beta D glucose 6 phosphate; D-Galacturonate; D-Mannitol 1-phosphate; Propanoyl phosphate; Quinate; L-Rhamnose; Alpha,alpha'-Trehalose 6-phosphate.

Boundary reactions, cytosol, leaves the system: 4-Hydroxy-benzyl alcohol; Lipoate (protein bound); Molybdate.